Cardiolipin Biosynthesis CL(a-13:0/i-18:0/a-13:0/a-15:0) (SMP0047211, PW048117)

Organism: Homo sapiens
Category: Disease

Summary
Cardiolipin (CL) is an important component of the inner mitochondrial membrane where it constitutes about 20% of the total lipid composition. It is essential for the optimal function of numerous enzymes that are involved in mitochondrial energy metabolism. (Wikipedia) Cardiolipin biosynthesis occurs mainly in the mitochondria, but there also exists an alternative synthesis route for CDP-diacylglycerol that takes place in the endoplasmic reticulum. This second route may supplement this pathway. All membrane-localized enzymes are coloured dark green in the image. First, dihydroxyacetone phosphate (or glycerone phosphate) from glycolysis is used by the cytosolic enzyme glycerol-3-phosphate dehydrogenase [NAD(+)] to synthesize sn-glycerol 3-phosphate. Second, the mitochondrial outer membrane enzyme glycerol-3-phosphate acyltransferase esterifies an acyl-group to the sn-1 position of sn-glycerol 3-phosphate to form 1-acyl-sn-glycerol 3-phosphate (lysophosphatidic acid or LPA). Third, the enzyme 1-acyl-sn-glycerol-3-phosphate acyltransferase converts LPA into phosphatidic acid (PA or 1,2-diacyl-sn-glycerol 3-phosphate) by esterifying an acyl-group to the sn-2 position of the glycerol backbone. PA is then transferred to the inner mitochondrial membrane to continue cardiolipin synthesis. Fourth, magnesium-dependent phosphatidate cytidylyltransferase catalyzes the conversion of PA into CDP-diacylglycerol. Fifth, CDP-diacylglycerol--glycerol-3-phosphate 3-phosphatidyltransferase synthesizes phosphatidylglycerophosphate (PGP). Sixth, phosphatidylglycerophosphatase and protein-tyrosine phosphatase dephosphorylates PGP to form phosphatidylglycerol (PG). Last, cardiolipin synthase catalyzes the synthesis of cardiolipin by transferring a phosphatidyl group from a second CDP-diacylglycerol to PG. It requires a divalent metal cation cofactor. Newly synthesized cardiolipins undergo remodeling, a process carried out by the enzyme tafazzin. A mutated tafazzin gene disrupts this post-synthetic remodeling and causes Barth syndrome (BTHS), an X-linked human disease (PMID: 16973164). BTHS patients seem to lack acyl specificity and consequently, many potential cardiolipin species can exist (PMID: 16226238).

Proteins
Phosphatidate cytidylyltransferase 2 (CDS2, O95674); Cardiolipin synthase (CRLS1, Q9UJA2); CDP-diacylglycerol--glycerol-3-phosphate 3-phosphatidyltransferase, mitochondrial (PGS1, Q32NB8); Glycerol-3-phosphate acyltransferase 1, mitochondrial (GPAM, Q9HCL2); Glycerol-3-phosphate dehydrogenase [NAD(+)], cytoplasmic (GPD1, P21695); Phosphatidylglycerophosphatase and protein-tyrosine phosphatase 1 (PTPMT1, Q8WUK0); 1-acyl-sn-glycerol-3-phosphate acyltransferase epsilon (AGPAT5, Q9NUQ2)

Metabolites
Anteisotridecanoyl-CoA; CDP-DG(a-13:0/a-15:0); CDP-DG(a-13:0/i-18:0); CL(a-13:0/i-18:0/a-13:0/a-15:0); Coenzyme A; Cytidine monophosphate; Cytidine triphosphate; Dihydroxyacetone phosphate; Glycerol 3-phosphate; Hydrogen Ion; Isooctadecanoyl-CoA; LPA(a-13:0/0:0); NAD; NADH; PA(a-13:0/i-18:0); PG(a-13:0/i-18:0); PGP(a-13:0/i-18:0); Phosphate; Pyrophosphate; Water

Reactions
1. NADH + Dihydroxyacetone phosphate + Hydrogen Ion => NAD + Glycerol 3-phosphate; enzyme: Glycerol-3-phosphate dehydrogenase [NAD(+)], cytoplasmic (GPD1)
2. Anteisotridecanoyl-CoA + Glycerol 3-phosphate => Coenzyme A + LPA(a-13:0/0:0); enzyme: Glycerol-3-phosphate acyltransferase 1, mitochondrial (GPAM)
3. Isooctadecanoyl-CoA + LPA(a-13:0/0:0) => Coenzyme A + PA(a-13:0/i-18:0); enzyme: 1-acyl-sn-glycerol-3-phosphate acyltransferase epsilon (AGPAT5)
4. Cytidine triphosphate + PA(a-13:0/i-18:0) => CDP-DG(a-13:0/i-18:0) + Pyrophosphate; enzyme: Phosphatidate cytidylyltransferase 2 (CDS2); EC 2.7.7.41
5. CDP-DG(a-13:0/i-18:0) + Glycerol 3-phosphate => Cytidine monophosphate + PGP(a-13:0/i-18:0); enzyme: CDP-diacylglycerol--glycerol-3-phosphate 3-phosphatidyltransferase, mitochondrial (PGS1); EC 2.7.8.5
6. Water + PGP(a-13:0/i-18:0) => PG(a-13:0/i-18:0) + Phosphate; enzyme: Phosphatidylglycerophosphatase and protein-tyrosine phosphatase 1 (PTPMT1)
7. PG(a-13:0/i-18:0) + CDP-DG(a-13:0/a-15:0) => Cytidine monophosphate + CL(a-13:0/i-18:0/a-13:0/a-15:0); enzyme: Cardiolipin synthase (CRLS1)

Linked pathways
Glycolysis via Dihydroxyacetone phosphate

References
PMID 16678169, PMID 21173190, PMID 22409430, PMID 18238778, PMID 16460752, PMID 24549054, PMID 7772607, PMID 14702039, PMID 17974005